One subsystem of AGORA2 Escherichia coli CUMT8, a genome-scale metabolic model of Escherichia coli CUMT8, version 2.01: 29 reactions and 32 genes.

- chorismate + L-glutamine => 4-amino-4-deoxychorismate + L-glutamate in the cytosol. 4-amino-4-deoxychorismate synthase (EC 2.6.1.85), encoded by 752790.3.1547_21.peg or 752790.3.2343_22.peg.
- 4-amino-4-deoxychorismate => 4-Aminobenzoate + H+ + Pyruvate in the cytosol. 4-aminobenzoate synthase (EC 4.1.3.38), encoded by 752790.3.4067.peg.
- 2-Amino-4-hydroxy-6-hydroxymethyl-7,8-dihydropteridine + 4-Aminobenzoate => Dihydropteroate + H2O in the cytosol. dihydropteroate synthase (EC 2.5.1.15), encoded by (ECMT8_RS21010 or WP_000764736.1) or WP_000445252.1.
- ATP + Dihydropteroate + L-glutamate => ADP + 7,8-Dihydrofolate + H+ + phosphate in the cytosol. dihydrofolate synthase (EC 6.3.2.12), encoded by 752790.3.2858_11_19.peg.
- 7,8-Dihydrofolate + NADP+ <=> Folate + NADPH in the cytosol. dihydrofolate reductase (EC 1.5.1.3), encoded by ECMT8_RS11960 or (WP_000624375.1 or ECMT8_RS04725).
- 7,8-Dihydrofolate + H+ + NADPH <=> NADP+ + 5,6,7,8-Tetrahydrofolate in the cytosol. Dihydrofolate Reductase (EC 1.5.1.3), encoded by 752790.3.3602_12.peg.
- 5-formyltetrahydrofolate(2-) + L-glutamate <=> H+ + N-Formyl-L-glutamate + 5,6,7,8-Tetrahydrofolate in the cytosol. 5-Formyltetrahydrofolate:L-glutamate N-formiminotransferase, encoded by WP_000004454.1 or ECMT8_RS15095.
- ATP + L-glutamate + 5,6,7,8-Tetrahydrofolate => ADP + H+ + phosphate + Tetrahydrofolyl-[Glu](2) in the cytosol. TetrahydrofolateL-glutamate gamma-ligase (ADP-forming) (EC 6.3.2.17), encoded by 752790.3.2858_11_19.peg.
- 5-Formiminotetrahydrofolate + L-glutamate <=> N-Formimidoyl-L-glutamate + H+ + 5,6,7,8-Tetrahydrofolate in the cytosol. Glutamate formiminotransferase (EC 2.1.2.5) @ Glutamate formyltransferase, encoded by ECMT8_RS15095 or WP_000004454.1.
- Glycine + NAD+ + 5,6,7,8-Tetrahydrofolate => CO2 + 5,10-Methylenetetrahydrofolate + NADH + Ammonium in the cytosol. Glycine Cleavage System (EC 2.1.2.10), encoded by ECMT8_RS07280 or WP_001028614.1.
- 5-Methyltetrahydrofolate + NADP+ <=> 2 H+ + 5,10-Methylenetetrahydrofolate + NADPH in the cytosol. methylenetetrahydrofolate reductase NADPH2 (EC 1.5.1.20), encoded by WP_000007523.1 or ECMT8_RS17760.
- 5,10-Methylenetetrahydrofolate + NADP+ <=> 5,10-Methenyltetrahydrofolate + NADPH in the cytosol. Methylenetetrahydrofolate Dehydrogenase (NADP) (EC 1.5.1.5), encoded by ECMT8_RS16830 and ECMT8_RS16830.
- 5-formyltetrahydrofolate(2-) + H+ <=> H2O + 5,10-Methenyltetrahydrofolate in the cytosol. aminomethyltransferase, encoded by ECMT8_RS07280 or WP_001028614.1.
- H2O + 5,10-Methenyltetrahydrofolate <=> 10-Formyltetrahydrofolate + H+ in the cytosol. Methenyltetrahydrofolate Cyclohydrolase (EC 3.5.4.9), encoded by ECMT8_RS16830 and ECMT8_RS16830.
- 10-Formyltetrahydrofolate + ATP + 4 L-glutamate => 10-formyltetrahydrofolate-[Glu](5) + ADP + 3 H2O + H+ + phosphate in the cytosol. Folylpolyglutamate Synthetase (10Fthf) (EC 6.3.2.17), encoded by ECMT8_RS08375 and ECMT8_RS08375.
- 10-Formyltetrahydrofolate + H2O => Formate + H+ + 5,6,7,8-Tetrahydrofolate in the cytosol. formyltetrahydrofolate deformylase (EC 3.5.1.10), encoded by ECMT8_RS03035 or WP_000555849.1.
- N2-Formyl-N1-(5-phospho-D-ribosyl)glycinamide + 2 H+ + 5,6,7,8-Tetrahydrofolate <=> N1-(5-Phospho-D-ribosyl)glycinamide + H2O + 5,10-Methenyltetrahydrofolate in the cytosol. rxn03005, encoded by ECMT8_RS07280 or WP_001028614.1.
- 2-Amino-4-hydroxy-6-hydroxymethyl-7,8-dihydropteridine diphosphate + 4-Aminobenzoate => Dihydropteroate + Diphosphate in the cytosol. dihydropteroate synthase (EC 2.5.1.15), encoded by 752790.3.301.peg.
- 7,8-dihydroneopterin 3-triphosphate(4-) + 3 H2O => Dihydroneopterin + 2 H+ + 3 phosphate in the cytosol. alkaline phosphatase (Dihydroneopterin) (EC 3.1.3.1), encoded by ECMT8_RS16100 or WP_001447344.1.
- Dihydroneopterin => 2-Amino-4-hydroxy-6-hydroxymethyl-7,8-dihydropteridine + glycolaldehyde in the cytosol. dihydroneopterin aldolase (EC 4.1.2.25), encoded by 752790.3.427_7.peg.
- 2-Amino-4-hydroxy-6-hydroxymethyl-7,8-dihydropteridine + ATP => 2-Amino-4-hydroxy-6-hydroxymethyl-7,8-dihydropteridine diphosphate + AMP + H+ in the cytosol. 2-amino-4-hydroxy-6-hydroxymethyldihydropteridine diphosphokinase (EC 2.7.6.3), encoded by 752790.3.3696.peg.
- meso-2,6-Diaminoheptanedioate + H2O + NADP+ <=> H+ + L-2-Amino-6-oxopimelate + NADPH + Ammonium in the cytosol. Meso-diaminopimelate D-dehydrogenase (EC 1.4.1.16), encoded by 752790.3.681.peg.
- 7,8-dihydroneopterin 3-triphosphate(4-) + H2O => Dihydroneopterin monophosphate + H+ + Diphosphate in the cytosol. Dihydroneopterin triphosphate pyrophosphatase (EC 3.6.1.-), no gene assigned.
- Dihydroneopterin monophosphate + H2O => Dihydroneopterin + phosphate in the cytosol. Dihydroneopterin monophosphate dephosphorylase (EC 3.6.1.-), no gene assigned.
- 5-formyltetrahydrofolate(2-) + ATP => ADP + 5,10-Methenyltetrahydrofolate + phosphate in the cytosol. 5-Formethyltetrahydrofolate Cyclo-Ligase (EC 6.3.3.2), encoded by WP_000192748.1 or ECMT8_RS19530.
- GTP + H2O => Formamidopyrimidine nucleoside triphosphate in the cytosol. GTP 7, 8-8, 9-Dihydrolase (EC 3.5.4.16), encoded by ECMT8_RS09140 or (ECMT8_RS13185 or WP_001065731.1).
- Formamidopyrimidine nucleoside triphosphate + H2O => 2,5-Diaminopyrimidine nucleoside triphosphate + Formate + H+ in the cytosol. Formamidopyrimidine Nucleoside Triphosphate 7, 8-8, 9-Dihydrolase (EC 3.5.4.16), encoded by ECMT8_RS09140 or (WP_001065731.1 or ECMT8_RS13185).
- 2,5-Diaminopyrimidine nucleoside triphosphate => 2,5-Diamino-6-(5-triphosphoryl-3,4-trihydroxy-2-oxopentyl)- amino-4-oxopyrimidine in the cytosol. GTP 7, 8-8, 9-Dihydrolase (EC 3.5.4.16), encoded by ECMT8_RS09140 or (WP_001065731.1 or ECMT8_RS13185).
- 7,8-dihydroneopterin 3-triphosphate(4-) + H2O => 2,5-Diamino-6-(5-triphosphoryl-3,4-trihydroxy-2-oxopentyl)- amino-4-oxopyrimidine in the cytosol. 2-Amino-4-Hydroxy-6- (Erythro-1, 2, 3-Trihydroxypropyl) Dihydropteridine Triphosphate 7, 8-8, 9-Dihydrolase (EC 3.5.4.16), encoded by ECMT8_RS09140 or (ECMT8_RS13185 or WP_001065731.1).

Genes: WP_000004454.1, ECMT8_RS15095, 752790.3.4067.peg, 752790.3.1547_21.peg, 752790.3.2343_22.peg, ECMT8_RS16100, WP_001447344.1, 752790.3.681.peg, ECMT8_RS11960, WP_000624375.1, ECMT8_RS04725, 752790.3.3602_12.peg, 752790.3.2858_11_19.peg, 752790.3.427_7.peg, ECMT8_RS21010, WP_000764736.1, WP_000445252.1, 752790.3.301.peg, ECMT8_RS07280, WP_001028614.1, ECMT8_RS08375, WP_000192748.1, ECMT8_RS19530, ECMT8_RS03035, WP_000555849.1, 752790.3.3696.peg, WP_000007523.1, ECMT8_RS17760, ECMT8_RS16830, ECMT8_RS09140, ECMT8_RS13185, WP_001065731.1

Subsystem: Folate metabolism